. (ModelSEED/MicrobiomeNotebooks): Carbon fixation in photosynthetic organisms
Organism: [Clostridium] leptum DSM 753
3 reactions and 6 genes.
The model file names no subsystems; reactions are grouped by the subsystem or pathway that their identifiers have in BiGG, VMH, KEGG or MetaCyc, so a group may be only a fragment of its pathway.

1. Sedoheptulose 1,7-bisphosphate D-glyceraldehyde-3-phosphate-lyase (rxn01334_c0), EC 4.1.2.-, 4.1.2.13
   Sedoheptulose 1,7-bisphosphate <=> Glycerone-phosphate + D-Erythrose4-phosphate  (cytosol)
   Genes: OMPHBF_01160 or OMPHBF_04205 or OMPHBF_09220

2. D-Fructose 6-phosphate:D-glyceraldehyde-3-phosphate glycolaldehyde transferase (rxn00785_c0), EC 2.2.1.1
   D-fructose-6-phosphate + Glyceraldehyde3-phosphate <=> D-Xylulose5-phosphate + D-Erythrose4-phosphate  (cytosol)
   Genes: OMPHBF_01805 or OMPHBF_03260 or OMPHBF_01805 or OMPHBF_01800

3. 3-phospho-D-glycerate carboxy-lyase (dimerizing; D-ribulose-1,5-bisphosphate-forming) (rxn00018_c0), EC 4.1.1.39
   2 H+ + 2 3-Phosphoglycerate => D-Ribulose 1,5-bisphosphate + H2O + CO2  (cytosol)

Genes: OMPHBF_01160, OMPHBF_04205, OMPHBF_09220, OMPHBF_01805, OMPHBF_03260, OMPHBF_01800